Butanoate metabolism in Dickeya parazeae Ech586
Subsystem of Dickeya_0 (cgj-tang/MAMBO_MCMC_run), a genome-scale metabolic model of Dickeya parazeae Ech586. It holds 6 reactions and 11 genes.
The model file names no subsystems; reactions are grouped by the subsystem or pathway that their identifiers have in BiGG, VMH, KEGG or MetaCyc, so a group may be only a fragment of its pathway.

- NAD + BDOH ⇌ NADH + H+ + ACTN in the cytosol_0. R Butane 2 3 diol NAD oxidoreductase (EC 1.1.1.4), encoded by fig|590409.4.peg.3203.
- ACTN ⇌ (S)-Acetoin in the cytosol_0. Acetoin racemase (EC 5.1.2.4), encoded by fig|590409.4.peg.3838.
- NAD + ACTN ⇌ NADH + H+ + DTYL in the cytosol_0. Acetoin:NAD+ oxidoreductase (EC 1.1.1.-, 1.1.1.304, 1.1.1.5), encoded by fig|590409.4.peg.3203.
- Acetate + Butyryl-CoA ⇌ Acetyl-CoA + Butyrate in the cytosol_0. Butanoyl-CoA:acetate CoA-transferase (EC 2.8.3.8), encoded by (fig|590409.4.peg.816) and (fig|590409.4.peg.816).
- NADH + H+ + Butanal ⇌ NAD + n-Butanol in the cytosol_0. rxn02527 (EC 1.1.1.-), encoded by (fig|590409.4.peg.2864) and unknown gene.
- ATP + CoA + Acetoacetate → PPi + AMP + H+ + Acetoacetyl-CoA in the cytosol_0. Acetoacetate:CoA ligase (AMP-forming) (EC 6.2.1.16), encoded by unknown gene and ((fig|590409.4.peg.1380) or (fig|590409.4.peg.1382) or (fig|590409.4.peg.3577) or (fig|590409.4.peg.110) or (fig|590409.4.peg.1381) or (fig|590409.4.peg.2504) or (fig|590409.4.peg.1995)).

Genes: fig|590409.4.peg.3203, fig|590409.4.peg.816, fig|590409.4.peg.3838, fig|590409.4.peg.2864, fig|590409.4.peg.1380, fig|590409.4.peg.1382, fig|590409.4.peg.3577, fig|590409.4.peg.110, fig|590409.4.peg.1381, fig|590409.4.peg.2504, fig|590409.4.peg.1995